A KEGG organism pathway
Organism: Aliarcobacter trophiarum (Prokaryotes > Bacteria > Campylobacterota > Aliarcobacter)
Projected from a reference pathway through KEGG orthologs, so not all of it need apply to this organism.

[Reaction sequence 1]
1) Acetyl-[acyl-carrier protein] + Malonyl-[acyl-carrier protein] => Acetoacetyl-[acp]. Acetyl-[acyl-carrier protein] + Malonyl-[acyl-carrier protein] <=> Acetoacetyl-[acp] + CO2 + Acyl-carrier protein (R04355, EC 2.3.1.179, 2.3.1.41). Catalysed by 3-oxoacyl-[acyl-carrier-protein] synthase I: ATR_1203; 3-oxoacyl-[acyl-carrier-protein] synthase II: ATR_1218, fabF (ATR_1742).
2) Acetoacetyl-[acp] => (3R)-3-Hydroxybutanoyl-[acyl-carrier protein]. (3R)-3-Hydroxybutanoyl-[acyl-carrier protein] + NADP+ <=> Acetoacetyl-[acp] + NADPH + H+ (R04533, EC 1.1.1.100). Catalysed by 3-oxoacyl-[acyl-carrier protein] reductase: ATR_1210, fabG (ATR_1740).
3) (3R)-3-Hydroxybutanoyl-[acyl-carrier protein] => But-2-enoyl-[acyl-carrier protein]. (3R)-3-Hydroxybutanoyl-[acyl-carrier protein] <=> But-2-enoyl-[acyl-carrier protein] + H2O (R04428, EC 4.2.1.59). Catalysed by 3-hydroxyacyl-[acyl-carrier-protein] dehydratase: fabZ (ATR_1889).
4) But-2-enoyl-[acyl-carrier protein] => Butyryl-[acp]. Butyryl-[acp] + NAD+ <=> But-2-enoyl-[acyl-carrier protein] + NADH + H+ (R04429, EC 1.3.1.9). Catalysed by enoyl-[acyl-carrier protein] reductase I: fabI (ATR_0276). Alternatively: Butyryl-[acp] + NADP+ <=> But-2-enoyl-[acyl-carrier protein] + NADPH + H+ (R04430, EC 1.3.1.10). Catalysed by enoyl-[acyl-carrier protein] reductase I: fabI.
5) Butyryl-[acp] + Malonyl-[acyl-carrier protein] => 3-Oxohexanoyl-[acp]. Butyryl-[acp] + Malonyl-[acyl-carrier protein] <=> 3-Oxohexanoyl-[acp] + CO2 + Acyl-carrier protein (R04952, EC 2.3.1.179, 2.3.1.41). Catalysed by 3-oxoacyl-[acyl-carrier-protein] synthase I: ATR_1203; 3-oxoacyl-[acyl-carrier-protein] synthase II: ATR_1218, fabF.
6) 3-Oxohexanoyl-[acp] => (3R)-3-Hydroxyhexanoyl-[acyl-carrier protein]. (3R)-3-Hydroxyhexanoyl-[acyl-carrier protein] + NADP+ <=> 3-Oxohexanoyl-[acp] + NADPH + H+ (R04953, EC 1.1.1.100). Catalysed by 3-oxoacyl-[acyl-carrier protein] reductase: ATR_1210, fabG.
7) (3R)-3-Hydroxyhexanoyl-[acyl-carrier protein] => trans-Hex-2-enoyl-[acp]. (3R)-3-Hydroxyhexanoyl-[acyl-carrier protein] <=> trans-Hex-2-enoyl-[acp] + H2O (R04954, EC 4.2.1.59). Catalysed by 3-hydroxyacyl-[acyl-carrier-protein] dehydratase: fabZ.
8) trans-Hex-2-enoyl-[acp] => Hexanoyl-[acp]. Hexanoyl-[acp] + NAD+ <=> trans-Hex-2-enoyl-[acp] + NADH + H+ (R04955, EC 1.3.1.9). Catalysed by enoyl-[acyl-carrier protein] reductase I: fabI. Alternatively: Hexanoyl-[acp] + NADP+ <=> trans-Hex-2-enoyl-[acp] + NADPH + H+ (R04956, EC 1.3.1.10). Catalysed by enoyl-[acyl-carrier protein] reductase I: fabI.
9) Hexanoyl-[acp] + Malonyl-[acyl-carrier protein] => 3-Oxooctanoyl-[acp]. Hexanoyl-[acp] + Malonyl-[acyl-carrier protein] <=> 3-Oxooctanoyl-[acp] + CO2 + Acyl-carrier protein (R04957, EC 2.3.1.179, 2.3.1.41). Catalysed by 3-oxoacyl-[acyl-carrier-protein] synthase I: ATR_1203; 3-oxoacyl-[acyl-carrier-protein] synthase II: ATR_1218, fabF.
10) 3-Oxooctanoyl-[acp] => (3R)-3-Hydroxyoctanoyl-[acyl-carrier protein]. (3R)-3-Hydroxyoctanoyl-[acyl-carrier protein] + NADP+ <=> 3-Oxooctanoyl-[acp] + NADPH + H+ (R04536, EC 1.1.1.100). Catalysed by 3-oxoacyl-[acyl-carrier protein] reductase: ATR_1210, fabG.
11) (3R)-3-Hydroxyoctanoyl-[acyl-carrier protein] => trans-Oct-2-enoyl-[acp]. (3R)-3-Hydroxyoctanoyl-[acyl-carrier protein] <=> trans-Oct-2-enoyl-[acp] + H2O (R04537, EC 4.2.1.59). Catalysed by 3-hydroxyacyl-[acyl-carrier-protein] dehydratase: fabZ.
12) trans-Oct-2-enoyl-[acp] => Octanoyl-[acp]. Octanoyl-[acp] + NAD+ <=> trans-Oct-2-enoyl-[acp] + NADH + H+ (R04958, EC 1.3.1.9). Catalysed by enoyl-[acyl-carrier protein] reductase I: fabI. Alternatively: Octanoyl-[acp] + NADP+ <=> trans-Oct-2-enoyl-[acp] + NADPH + H+ (R04959, EC 1.3.1.10). Catalysed by enoyl-[acyl-carrier protein] reductase I: fabI.
13) Octanoyl-[acp] + Malonyl-[acyl-carrier protein] => 3-Oxodecanoyl-[acp]. Octanoyl-[acp] + Malonyl-[acyl-carrier protein] <=> 3-Oxodecanoyl-[acp] + CO2 + Acyl-carrier protein (R04960, EC 2.3.1.179, 2.3.1.41). Catalysed by 3-oxoacyl-[acyl-carrier-protein] synthase I: ATR_1203; 3-oxoacyl-[acyl-carrier-protein] synthase II: ATR_1218, fabF.
14) 3-Oxodecanoyl-[acp] => (3R)-3-Hydroxydecanoyl-[acyl-carrier protein]. (3R)-3-Hydroxydecanoyl-[acyl-carrier protein] + NADP+ <=> 3-Oxodecanoyl-[acp] + NADPH (R04534, EC 1.1.1.100). Catalysed by 3-oxoacyl-[acyl-carrier protein] reductase: ATR_1210, fabG.
15) (3R)-3-Hydroxydecanoyl-[acyl-carrier protein] => trans-Dec-2-enoyl-[acp]. (3R)-3-Hydroxydecanoyl-[acyl-carrier protein] <=> trans-Dec-2-enoyl-[acp] + H2O (R04535, EC 4.2.1.59). Catalysed by 3-hydroxyacyl-[acyl-carrier-protein] dehydratase: fabZ.
16) trans-Dec-2-enoyl-[acp] => Decanoyl-[acp]. Decanoyl-[acp] + NAD+ <=> trans-Dec-2-enoyl-[acp] + NADH + H+ (R04961, EC 1.3.1.9). Catalysed by enoyl-[acyl-carrier protein] reductase I: fabI. Alternatively: Decanoyl-[acp] + NADP+ <=> trans-Dec-2-enoyl-[acp] + NADPH + H+ (R04962, EC 1.3.1.10). Catalysed by enoyl-[acyl-carrier protein] reductase I: fabI.
17) Decanoyl-[acp] + Malonyl-[acyl-carrier protein] => 3-Oxododecanoyl-[acp]. Decanoyl-[acp] + Malonyl-[acyl-carrier protein] <=> 3-Oxododecanoyl-[acp] + CO2 + Acyl-carrier protein (R04963, EC 2.3.1.179, 2.3.1.41). Catalysed by 3-oxoacyl-[acyl-carrier-protein] synthase I: ATR_1203; 3-oxoacyl-[acyl-carrier-protein] synthase II: ATR_1218, fabF.
18) 3-Oxododecanoyl-[acp] => (3R)-3-Hydroxydodecanoyl-[acyl-carrier protein]. (3R)-3-Hydroxydodecanoyl-[acyl-carrier protein] + NADP+ <=> 3-Oxododecanoyl-[acp] + NADPH + H+ (R04964, EC 1.1.1.100). Catalysed by 3-oxoacyl-[acyl-carrier protein] reductase: ATR_1210, fabG.
19) (3R)-3-Hydroxydodecanoyl-[acyl-carrier protein] => trans-Dodec-2-enoyl-[acp]. (3R)-3-Hydroxydodecanoyl-[acyl-carrier protein] <=> trans-Dodec-2-enoyl-[acp] + H2O (R04965, EC 4.2.1.59). Catalysed by 3-hydroxyacyl-[acyl-carrier-protein] dehydratase: fabZ.
20) trans-Dodec-2-enoyl-[acp] => Dodecanoyl-[acyl-carrier protein]. Dodecanoyl-[acyl-carrier protein] + NAD+ <=> trans-Dodec-2-enoyl-[acp] + NADH + H+ (R04724, EC 1.3.1.9). Catalysed by enoyl-[acyl-carrier protein] reductase I: fabI. Alternatively: Dodecanoyl-[acyl-carrier protein] + NADP+ <=> trans-Dodec-2-enoyl-[acp] + NADPH + H+ (R04725, EC 1.3.1.10). Catalysed by enoyl-[acyl-carrier protein] reductase I: fabI.
21) Dodecanoyl-[acyl-carrier protein] + Malonyl-[acyl-carrier protein] => 3-Oxotetradecanoyl-[acp]. Dodecanoyl-[acyl-carrier protein] + Malonyl-[acyl-carrier protein] <=> 3-Oxotetradecanoyl-[acp] + CO2 + Acyl-carrier protein (R04726, EC 2.3.1.179, 2.3.1.41). Catalysed by 3-oxoacyl-[acyl-carrier-protein] synthase I: ATR_1203; 3-oxoacyl-[acyl-carrier-protein] synthase II: ATR_1218, fabF.
22) 3-Oxotetradecanoyl-[acp] => (3R)-3-Hydroxytetradecanoyl-[acyl-carrier protein]. (3R)-3-Hydroxytetradecanoyl-[acyl-carrier protein] + NADP+ <=> 3-Oxotetradecanoyl-[acp] + NADPH + H+ (R04566, EC 1.1.1.100). Catalysed by 3-oxoacyl-[acyl-carrier protein] reductase: ATR_1210, fabG.
23) (3R)-3-Hydroxytetradecanoyl-[acyl-carrier protein] => trans-Tetradec-2-enoyl-[acp]. (3R)-3-Hydroxytetradecanoyl-[acyl-carrier protein] <=> trans-Tetradec-2-enoyl-[acp] + H2O (R04568, EC 4.2.1.59). Catalysed by 3-hydroxyacyl-[acyl-carrier-protein] dehydratase: fabZ.
24) trans-Tetradec-2-enoyl-[acp] => Tetradecanoyl-[acp]. Tetradecanoyl-[acp] + NAD+ <=> trans-Tetradec-2-enoyl-[acp] + NADH + H+ (R04966, EC 1.3.1.9). Catalysed by enoyl-[acyl-carrier protein] reductase I: fabI. Alternatively: Tetradecanoyl-[acp] + NADP+ <=> trans-Tetradec-2-enoyl-[acp] + NADPH + H+ (R04967, EC 1.3.1.10). Catalysed by enoyl-[acyl-carrier protein] reductase I: fabI.
25) Tetradecanoyl-[acp] + Malonyl-[acyl-carrier protein] => 3-Oxohexadecanoyl-[acp]. Tetradecanoyl-[acp] + Malonyl-[acyl-carrier protein] <=> 3-Oxohexadecanoyl-[acp] + CO2 + Acyl-carrier protein (R04968, EC 2.3.1.179, 2.3.1.41). Catalysed by 3-oxoacyl-[acyl-carrier-protein] synthase I: ATR_1203; 3-oxoacyl-[acyl-carrier-protein] synthase II: ATR_1218, fabF.
26) 3-Oxohexadecanoyl-[acp] => (3R)-3-Hydroxypalmitoyl-[acyl-carrier protein]. (3R)-3-Hydroxypalmitoyl-[acyl-carrier protein] + NADP+ <=> 3-Oxohexadecanoyl-[acp] + NADPH + H+ (R04543, EC 1.1.1.100). Catalysed by 3-oxoacyl-[acyl-carrier protein] reductase: ATR_1210, fabG.
27) (3R)-3-Hydroxypalmitoyl-[acyl-carrier protein] => trans-Hexadec-2-enoyl-[acp]. (3R)-3-Hydroxypalmitoyl-[acyl-carrier protein] <=> trans-Hexadec-2-enoyl-[acp] + H2O (R04544, EC 4.2.1.59). Catalysed by 3-hydroxyacyl-[acyl-carrier-protein] dehydratase: fabZ.
28) trans-Hexadec-2-enoyl-[acp] => Hexadecanoyl-[acp]. Hexadecanoyl-[acp] + NAD+ <=> trans-Hexadec-2-enoyl-[acp] + NADH + H+ (R04969, EC 1.3.1.9). Catalysed by enoyl-[acyl-carrier protein] reductase I: fabI. Alternatively: Hexadecanoyl-[acp] + NADP+ <=> trans-Hexadec-2-enoyl-[acp] + NADPH + H+ (R04970, EC 1.3.1.10). Catalysed by enoyl-[acyl-carrier protein] reductase I: fabI.

[Reaction sequence 2 (genes listed for only part of it)]
1) Acetyl-CoA => Malonyl-CoA. ATP + Acetyl-CoA + HCO3- <=> ADP + Orthophosphate + Malonyl-CoA (R00742, EC 6.4.1.2). Catalysed by acetyl-CoA carboxylase, biotin carboxylase subunit: accC (ATR_0048); acetyl-CoA carboxylase carboxyl transferase subunit alpha: accA (ATR_1743); acetyl-CoA carboxylase carboxyl transferase subunit beta: accD (ATR_1533); acetyl-CoA carboxylase biotin carboxyl carrier protein: accB (ATR_0049).
2) Malonyl-CoA => Malonyl-[acyl-carrier protein]. Malonyl-CoA + Acyl-carrier protein <=> CoA + Malonyl-[acyl-carrier protein] (R01626, EC 2.3.1.39). Catalysed by [acyl-carrier-protein] S-malonyltransferase: fabD (ATR_0416).
3) From the substrate of step 1: Acetyl-CoA => Acetyl-[acyl-carrier protein]. Reaction R01624. No gene is listed for this step.
4) Acetyl-[acyl-carrier protein] + Malonyl-[acyl-carrier protein] => Acetoacetyl-[acp]. Reaction R04355 (ATR_1203, ATR_1218, fabF), as in step 1 of reaction sequence 1.
* Alternative to steps 3-4: Acetyl-CoA + Malonyl-[acyl-carrier protein] => Acetoacetyl-[acp]. Acetyl-CoA + Malonyl-[acyl-carrier protein] <=> Acetoacetyl-[acp] + CoA + CO2 (R10707, EC 2.3.1.180). Catalysed by 3-oxoacyl-[acyl-carrier-protein] synthase III: fabH (ATR_0346), ATR_1196.

[Further reactions]
* Hexadecanoyl-[acp] => 3-Oxostearoyl-[acp]. Hexadecanoyl-[acp] + Malonyl-[acyl-carrier protein] <=> 3-Oxostearoyl-[acp] + Acyl-carrier protein + CO2 (R07762, EC 2.3.1.179, 2.3.1.41). Catalysed by 3-oxoacyl-[acyl-carrier-protein] synthase I: ATR_1203; 3-oxoacyl-[acyl-carrier-protein] synthase II: ATR_1218, fabF.
* 3-Oxostearoyl-[acp] => (3R)-3-Hydroxyoctadecanoyl-[acyl-carrier protein]. 3-Oxostearoyl-[acp] + NADPH + H+ <=> (3R)-3-Hydroxyoctadecanoyl-[acyl-carrier protein] + NADP+ (R07763, EC 1.1.1.100). Catalysed by 3-oxoacyl-[acyl-carrier protein] reductase: ATR_1210, fabG.
* (3R)-3-Hydroxyoctadecanoyl-[acyl-carrier protein] => (2E)-Octadecenoyl-[acp]. (3R)-3-Hydroxyoctadecanoyl-[acyl-carrier protein] <=> (2E)-Octadecenoyl-[acp] + H2O (R07764, EC 2.3.1.-, 4.2.1.-). Catalysed by 3-hydroxyacyl-[acyl-carrier-protein] dehydratase: fabZ.
* (2E)-Octadecenoyl-[acp] => Octadecanoyl-[acyl-carrier protein]. (2E)-Octadecenoyl-[acp] + NADH + H+ <=> Octadecanoyl-[acyl-carrier protein] + NAD+ (R07765, EC 1.3.1.9). Catalysed by enoyl-[acyl-carrier protein] reductase I: fabI.

This pathway is Fatty acid metabolism - Aliarcobacter trophiarum.
KEGG pathway atp01212
Class: Pathway map

[Modules complete in this genome]
* Fatty acid biosynthesis, initiation (M00082)
* Fatty acid biosynthesis, elongation (M00083)
